Glucosinolate biosynthesis in Neisseria cinerea
Subsystem of 483.11 (emmamglass/ProbioticsAndWomensHealth), a genome-scale metabolic model of Neisseria cinerea. It holds 6 reactions and 1 gene.
The model file names no subsystems; reactions are grouped by the subsystem or pathway that their identifiers have in BiGG, VMH, KEGG or MetaCyc, so a group may be only a fragment of its pathway.
Gene identifiers with a prefix, such as ncz:NCTC10294_00670, appear to be sequence matches in KEGG and can belong to other species.

- 2-(2'-Methylthio)ethylmalate <-> 3-(2'-Methylthio)ethylmalate in the cytosol. 2-(2'-methylthio)ethylmalate hydroxymutase (EC 5.4.4.-), encoded by ncz:NCTC10294_00670.
- 2-(7'-Methylthio)heptylmalate <-> 3-(7'-Methylthio)heptylmalate in the cytosol. 2-(3'-methylthio)heptylmalate hydroxymutase (EC 5.4.4.-), encoded by ncz:NCTC10294_00670.
- 2-(4'-Methylthio)butylmalate <-> 3-(4'-Methylthio)butylmalate in the cytosol. 2-(3'-methylthio)butylmalate hydroxymutase (EC 5.4.4.-), encoded by ncz:NCTC10294_00670.
- 2-(5'-Methylthio)pentylmalate <-> 3-(5'-Methylthio)pentylmalate in the cytosol. 2-(3'-methylthio)pentylmalate hydroxymutase (EC 5.4.4.-), encoded by ncz:NCTC10294_00670.
- 2-(6'-Methylthio)hexylmalate <-> 3-(6'-Methylthio)hexylmalate in the cytosol. 2-(3'-methylthio)hexylmalate hydroxymutase (EC 5.4.4.-), encoded by ncz:NCTC10294_00670.
- 2-(3'-Methylthio)propylmalate <-> 3-(3'-Methylthio)propylmalate in the cytosol. 2-(3'-methylthio)propylmalate hydroxymutase (EC 5.4.4.-), encoded by ncz:NCTC10294_00670.